AraGEM (desmondlun/MOST): Fructose and mannose metabolism
Organism: Arabidopsis thaliana
20 reactions and 54 genes.

- D-Sorbitol + NAD+ <-> D-Fructose + NADH + H+_c in the cytosol. L-iditol 2-dehydrogenase (sorbitol dehydrogenase), putative (EC 1.1.1.15), no gene assigned.
- ATP_c + D-Fructose -> ADP_c + beta-D-Fructose 6-phosphate in the cytosol. pfkB-type carbohydrate kinase family protein (EC 2.7.1.1, 2.7.1.4), encoded by AT1G06030 or HXK3 [AT1G47840] or AT1G66430 or HXK2 [AT2G19860] or AT2G31390 or AT3G59480 or AT4G10260 or HXK1 [AT4G29130] or HKL3 [AT4G37840] or AT5G51830.
- D-Mannose 6-phosphate <-> beta-D-Fructose 6-phosphate in the cytosol. phosphomannose isomerase, putative (DIN9) (EC 5.3.1.8), encoded by DIN9 [AT1G67070] or MEE31 [AT3G02570].
- ATP_c + beta-D-Fructose 6-phosphate -> ADP_c + beta-D-Fructose 2,6-bisphosphate in the cytosol. F2KP (FRUCTOSE-2,6-BISPHOSPHATASE), fructose-2,6-bisphosphate 2-phosphatase (EC 2.7.1.105, 3.1.3.46), encoded by F2KP [AT1G07110].
- beta-D-Fructose 2,6-bisphosphate + H2O_c -> beta-D-Fructose 6-phosphate + Orthophosphate_c in the cytosol. F2KP (FRUCTOSE-2,6-BISPHOSPHATASE), fructose-2,6-bisphosphate 2-phosphatase (EC 2.7.1.105, 3.1.3.46), encoded by F2KP [AT1G07110].
- GDP + D-Mannose 1-phosphate <-> Orthophosphate_c + GDP-mannose in the cytosol. GDP-mannose pyrophosphorylase (GMP1) (EC 2.7.7.22), encoded by CYT1 [AT2G39770] or AT3G55590.
- GDP-mannose -> GDP + Mannan in the cytosol. xyloglucan fucosyltransferase, putative (FUT7) (EC 2.4.1.-), encoded by CALS1 [AT1G05570] or AT1G11880 or AT1G14070 or FUT6 [AT1G14080] or EBS3 [AT1G16900] or EBS1 [AT1G71220] or FUT13 [AT1G71990] or AT1G78800 or FUT2 [AT2G03210] or CALS5 [AT2G13680] or FUT10 [AT2G15350] or FUT5 [AT2G15370] or LEW3 [AT2G40190] or AT2G44660 or GAUT9 [AT3G02350] or QUA1 [AT3G25140] or SQD2 [AT5G01220] or ALG10 [AT5G02410] or AT5G14850 or PNT1 [AT5G22130] or AT5G38460.
- GDP-mannose -> GDP-4-dehydro-6-deoxy-D-mannose + H2O_c in the cytosol. GDP-D-mannose-4,6-dehydratase (MUR1) (EC 4.2.1.47), encoded by MUR1 [AT3G51160] or GMD1 [AT5G66280].
- GDP-4-dehydro-6-deoxy-D-mannose + NADPH + H+_c -> GDP-L-fucose + NADP+ in the cytosol. GDP-4-keto-6-deoxy-D-mannose-3,5-epimerase-4-reductase, putative (EC 1.1.1.271), encoded by GER2 [AT1G17890] or GER1 [AT1G73250].
- beta-D-Fructose 1,6-bisphosphate + H2O_c -> beta-D-Fructose 6-phosphate + Orthophosphate_c in the cytosol. fructose-1,6-bisphosphatase, putative / D-fructose-1,6-bisphosphate 1-phosphohydrolase, putative / FBPase, putative (EC 3.1.3.11), encoded by FBP [AT1G43670] or HCEF1 [AT3G54050].
- GDP-mannose + 1,4-beta-D-Mannan -> GDP + 1,4-beta-D-Mannan in the cytosol. xyloglucan fucosyltransferase, putative (FUT7) (EC 2.4.1.-), encoded by CALS1 [AT1G05570] or AT1G11880 or AT1G14070 or FUT6 [AT1G14080] or EBS3 [AT1G16900] or EBS1 [AT1G71220] or FUT13 [AT1G71990] or AT1G78800 or FUT2 [AT2G03210] or CALS5 [AT2G13680] or FUT10 [AT2G15350] or FUT5 [AT2G15370] or LEW3 [AT2G40190] or AT2G44660 or GAUT9 [AT3G02350] or QUA1 [AT3G25140] or SQD2 [AT5G01220] or ALG10 [AT5G02410] or AT5G14850 or PNT1 [AT5G22130] or AT5G38460.
- alpha-D-Glucose_c <-> D-Fructose in the cytosol. xylose isomerase family protein (EC 5.3.1.5), encoded by AT5G57655.
- beta-D-Fructose 1,6-bisphosphate <-> Glycerone phosphate_c + (2R)-2-Hydroxy-3-(phosphonooxy)-propanal_c in the cytosol. fructose-bisphosphate aldolase, putative (EC 4.1.2.13), encoded by PDE345 [AT2G01140] or FBA1 [AT2G21330] or FBA6 [AT2G36460] or FBA8 [AT3G52930] or FBA7 [AT4G26520] or FBA5 [AT4G26530] or FBA2 [AT4G38970] or FBA4 [AT5G03690].
- (2R)-2-Hydroxy-3-(phosphonooxy)-propanal_c <-> Glycerone phosphate_c in the cytosol. triosephosphate isomerase, chloroplast, putative (EC 5.3.1.1), encoded by TIM [AT2G21170] or TPI [AT3G55440].
- D-Fructose 1-phosphate <-> Glycerone phosphate_c + D-Glyceraldehyde in the cytosol. fructose-bisphosphate aldolase, putative (EC 4.1.2.13), encoded by PDE345 [AT2G01140] or FBA1 [AT2G21330] or FBA6 [AT2G36460] or FBA8 [AT3G52930] or FBA7 [AT4G26520] or FBA5 [AT4G26530] or FBA2 [AT4G38970] or FBA4 [AT5G03690].
- beta-D-Fructose 1,6-bisphosphate <-> Glycerone phosphate_p + (2R)-2-Hydroxy-3-(phosphonooxy)-propanal_p in the plastid. fructose-bisphosphate aldolase, putative (EC 4.1.2.13), encoded by PDE345 [AT2G01140] or FBA1 [AT2G21330] or FBA6 [AT2G36460] or FBA8 [AT3G52930] or FBA7 [AT4G26520] or FBA5 [AT4G26530] or FBA2 [AT4G38970] or FBA4 [AT5G03690].
- (2R)-2-Hydroxy-3-(phosphonooxy)-propanal_p <-> Glycerone phosphate_p in the plastid. triosephosphate isomerase, chloroplast, putative (EC 5.3.1.1), encoded by TIM [AT2G21170] or TPI [AT3G55440].
- ATP_c + D-Mannose -> ADP_c + D-Mannose 6-phosphate in the cytosol. hexokinase, putative (EC 2.7.1.7), no gene assigned.
- D-Mannose 6-phosphate <-> D-Mannose 1-phosphate in the cytosol. eukaryotic phosphomannomutase family protein (EC 5.4.2.8), encoded by PMM [AT2G45790].
- beta-D-Fructose 1,6-bisphosphate + H2O_p -> beta-D-Fructose 6-phosphate + Orthophosphate_p in the plastid. fructose-1,6-bisphosphatase, putative / D-fructose-1,6-bisphosphate 1-phosphohydrolase, putative / FBPase, putative (EC 3.1.3.11), encoded by FBP [AT1G43670] or HCEF1 [AT3G54050].

Genes: AT1G06030, HXK3, AT1G66430, HXK2, AT2G31390, AT3G59480, AT4G10260, HXK1, HKL3, AT5G51830, CYT1, AT3G55590, CALS1, AT1G11880, AT1G14070, FUT6, EBS3, EBS1, FUT13, AT1G78800, FUT2, CALS5, FUT10, FUT5, LEW3, AT2G44660, GAUT9, QUA1, SQD2, ALG10, AT5G14850, PNT1, AT5G38460, MUR1, GMD1, TIM, TPI, PDE345, FBA1, FBA6, FBA8, FBA7, FBA5, FBA2, FBA4, PMM, DIN9, MEE31, FBP, HCEF1, GER2, GER1, AT5G57655, F2KP